MetaCyc:pentose phosphate pathway (oxidative branch) I in an organism or community that the file does not name
Subsystem of Model Exported from COBRA Toolbox (emilpaulitz/PCM), a genome-scale metabolic model of an organism or community that the file does not name. It holds 4 reactions and 13 genes.

reaction | equation | compartment | EC | gene rule | PMID
R00835: D-glucose-6-phosphate:NADP+ 1-oxidoreductase | NADP+ + D-Glucose 6-phosphate -> NADPH + 3 H+, proton + Glucono-delta-lactone-6-phosphate | chloroplast | 1.1.1.49 | LOC125192995 or LOC125205638 or LOC125211100 or LOC125222365 or lcl_NC_062966.1_prot_XP_047960653.1_4630 or lcl_NC_062967.1_prot_XP_047966750.1_5786 or lcl_NC_062967.1_prot_XP_047966751.1_5785 or lcl_NC_062968.1_prot_XP_047980869.1_1160 or lcl_NC_062970.1_prot_XP_047946645.1_6613 or lcl_NC_062970.1_prot_XP_047946646.1_6614 | -
6PGL_h: 6-Phosphogluconolactonase | H2O, water + Glucono-delta-lactone-6-phosphate -> H+, proton + 6-Phospho-D-gluconate | chloroplast | 3.1.1.31 | LOC125212459 | -
6PGDHNAD_h: 6PG dehydrogenase | NAD+ + 6-Phospho-D-gluconate <-> NADH + CO2, carbon dioxide + Ribulose 5-phosphate | chloroplast | 1.1.1.44 | lcl_NC_062967.1_prot_XP_047971012.1_8691 or lcl_NC_062967.1_prot_XP_047971013.1_8685 | -
6PGDHNADP_h: 6PG dehydrogenase | NADP+ + 6-Phospho-D-gluconate <-> NADPH + CO2, carbon dioxide + Ribulose 5-phosphate | chloroplast | 1.1.1.44 | lcl_NC_062967.1_prot_XP_047971012.1_8691 or lcl_NC_062967.1_prot_XP_047971013.1_8685 | -